Cardiolipin Biosynthesis CL(15:0/19:0/20:0/a-25:0) (SMP0662564)

Organism: Rattus norvegicus
Category: Metabolite Pathway / Metabolic
Propagated by homology from SMP0222048

Summary:
Cardiolipin (CL) is an important component of the inner mitochondrial membrane where it constitutes about 20% of the total lipid composition. It is essential for the optimal function of numerous enzymes that are involved in mitochondrial energy metabolism (Wikipedia). Cardiolipin biosynthesis occurs mainly in the mitochondria, but there also exists an alternative synthesis route for CDP-diacylglycerol that takes place in the endoplasmic reticulum. This second route may supplement this pathway. All membrane-localized enzymes are coloured dark green in the image. First, dihydroxyacetone phosphate (or glycerone phosphate) from glycolysis is used by the cytosolic enzyme glycerol-3-phosphate dehydrogenase [NAD(+)] to synthesize sn-glycerol 3-phosphate. Second, the mitochondrial outer membrane enzyme glycerol-3-phosphate acyltransferase esterifies an acyl-group to the sn-1 position of sn-glycerol 3-phosphate to form 1-acyl-sn-glycerol 3-phosphate (lysophosphatidic acid or LPA). Third, the enzyme 1-acyl-sn-glycerol-3-phosphate acyltransferase converts LPA into phosphatidic acid (PA or 1,2-diacyl-sn-glycerol 3-phosphate) by esterifying an acyl-group to the sn-2 position of the glycerol backbone. PA is then transferred to the inner mitochondrial membrane to continue cardiolipin synthesis. Fourth, magnesium-dependent phosphatidate cytidylyltransferase catalyzes the conversion of PA into CDP-diacylglycerol. Fifth, CDP-diacylglycerol--glycerol-3-phosphate 3-phosphatidyltransferase synthesizes phosphatidylglycerophosphate (PGP). Sixth, phosphatidylglycerophosphatase and protein-tyrosine phosphatase dephosphorylates PGP to form phosphatidylglycerol (PG). Last, cardiolipin synthase catalyzes the synthesis of cardiolipin by transferring a phosphatidyl group from a second CDP-diacylglycerol to PG. It requires a divalent metal cation cofactor.

References:
PMID 15057822, PMID 22673903, PMID 15489334, PMID 15632090